Cardiolipin Biosynthesis CL(i-12:0/i-17:0/i-22:0/i-22:0) (SMP0052981, PW053889)

Organism: Homo sapiens
Category: Disease

Description:
Cardiolipin (CL) is an important component of the inner mitochondrial membrane where it constitutes about 20% of the total lipid composition. It is essential for the optimal function of numerous enzymes that are involved in mitochondrial energy metabolism. (Wikipedia) Cardiolipin biosynthesis occurs mainly in the mitochondria, but there also exists an alternative synthesis route for CDP-diacylglycerol that takes place in the endoplasmic reticulum. This second route may supplement this pathway. All membrane-localized enzymes are coloured dark green in the image. First, dihydroxyacetone phosphate (or glycerone phosphate) from glycolysis is used by the cytosolic enzyme glycerol-3-phosphate dehydrogenase [NAD(+)] to synthesize sn-glycerol 3-phosphate. Second, the mitochondrial outer membrane enzyme glycerol-3-phosphate acyltransferase esterifies an acyl-group to the sn-1 position of sn-glycerol 3-phosphate to form 1-acyl-sn-glycerol 3-phosphate (lysophosphatidic acid or LPA). Third, the enzyme 1-acyl-sn-glycerol-3-phosphate acyltransferase converts LPA into phosphatidic acid (PA or 1,2-diacyl-sn-glycerol 3-phosphate) by esterifying an acyl-group to the sn-2 position of the glycerol backbone. PA is then transferred to the inner mitochondrial membrane to continue cardiolipin synthesis. Fourth, magnesium-dependent phosphatidate cytidylyltransferase catalyzes the conversion of PA into CDP-diacylglycerol. Fifth, CDP-diacylglycerol--glycerol-3-phosphate 3-phosphatidyltransferase synthesizes phosphatidylglycerophosphate (PGP). Sixth, phosphatidylglycerophosphatase and protein-tyrosine phosphatase dephosphorylates PGP to form phosphatidylglycerol (PG). Last, cardiolipin synthase catalyzes the synthesis of cardiolipin by transferring a phosphatidyl group from a second CDP-diacylglycerol to PG. It requires a divalent metal cation cofactor. Newly synthesized cardiolipins undergo remodeling, a process carried out by the enzyme tafazzin. A mutated tafazzin gene disrupts this post-synthetic remodeling and causes Barth syndrome (BTHS), an X-linked human disease (PMID: 16973164). BTHS patients seem to lack acyl specificity and consequently, many potential cardiolipin species can exist (PMID: 16226238).

Proteins:
Phosphatidate cytidylyltransferase 2 (CDS2, O95674); Cardiolipin synthase (CRLS1, Q9UJA2); CDP-diacylglycerol--glycerol-3-phosphate 3-phosphatidyltransferase, mitochondrial (PGS1, Q32NB8); Glycerol-3-phosphate acyltransferase 1, mitochondrial (GPAM, Q9HCL2); Glycerol-3-phosphate dehydrogenase [NAD(+)], cytoplasmic (GPD1, P21695); Phosphatidylglycerophosphatase and protein-tyrosine phosphatase 1 (PTPMT1, Q8WUK0); 1-acyl-sn-glycerol-3-phosphate acyltransferase epsilon (AGPAT5, Q9NUQ2)

Metabolites:
CDP-DG(i-12:0/i-17:0); CDP-DG(i-22:0/i-22:0); CL(i-12:0/i-17:0/i-22:0/i-22:0); Coenzyme A; Cytidine monophosphate; Cytidine triphosphate; Dihydroxyacetone phosphate; Glycerol 3-phosphate; Hydrogen Ion; Isododecanoyl-CoA; Isoheptadecanoyl-CoA; LPA(i-12:0/0:0); NAD; NADH; PA(i-12:0/i-17:0); PG(i-12:0/i-17:0); PGP(i-12:0/i-17:0); Phosphate; Pyrophosphate; Water

Steps:
1. NADH + Dihydroxyacetone phosphate + Hydrogen Ion => NAD + Glycerol 3-phosphate; catalysed by Glycerol-3-phosphate dehydrogenase [NAD(+)], cytoplasmic (GPD1)
2. Isododecanoyl-CoA + Glycerol 3-phosphate => Coenzyme A + LPA(i-12:0/0:0); catalysed by Glycerol-3-phosphate acyltransferase 1, mitochondrial (GPAM)
3. LPA(i-12:0/0:0) + Isoheptadecanoyl-CoA => Coenzyme A + PA(i-12:0/i-17:0); catalysed by 1-acyl-sn-glycerol-3-phosphate acyltransferase epsilon (AGPAT5)
4. Cytidine triphosphate + PA(i-12:0/i-17:0) => CDP-DG(i-12:0/i-17:0) + Pyrophosphate; catalysed by Phosphatidate cytidylyltransferase 2 (CDS2); EC 2.7.7.41
5. CDP-DG(i-12:0/i-17:0) + Glycerol 3-phosphate => Cytidine monophosphate + PGP(i-12:0/i-17:0); catalysed by CDP-diacylglycerol--glycerol-3-phosphate 3-phosphatidyltransferase, mitochondrial (PGS1); EC 2.7.8.5
6. PGP(i-12:0/i-17:0) + Water => PG(i-12:0/i-17:0) + Phosphate; catalysed by Phosphatidylglycerophosphatase and protein-tyrosine phosphatase 1 (PTPMT1)
7. PG(i-12:0/i-17:0) + CDP-DG(i-22:0/i-22:0) => Cytidine monophosphate + CL(i-12:0/i-17:0/i-22:0/i-22:0); catalysed by Cardiolipin synthase (CRLS1)

Linked pathways:
Glycolysis via Dihydroxyacetone phosphate

References:
PMID 16678169, PMID 21173190, PMID 22409430, PMID 18238778, PMID 16460752, PMID 24549054, PMID 7772607, PMID 14702039, PMID 17974005